Reactions with no subsystem in Acidimicrobium ferrooxidans DSM 10331 (part 2 of 2)
Subsystem of KBase model GCF_000023265.1, a genome-scale metabolic model of Acidimicrobium ferrooxidans DSM 10331. It holds 206 reactions and 156 genes.

reaction | equation | compartment | EC | gene rule | PMID
12-methyl-3-oxo-tetra-decanoyl-ACP:NADP+ oxidoreductase | NADPH + H+ + 12-methyl-3-oxo-tetra-decanoyl-ACP <=> NADP + 12-methyl-3-hydroxy-tetra-decanoyl-ACP | cytosol | 1.1.1.0 | AFER_RS01935 and AFER_RS05575 | -
12-methyl-3-hydroxy-tetra-decanoyl-ACP hydro-lyase | 12-methyl-3-hydroxy-tetra-decanoyl-ACP => H2O + 12-methyl-trans-tetra-dec-2-enoyl-ACP | cytosol | 4.2.1.0 | - | -
12-methyl-trans-tetra-dec-2-enoyl-ACP:NAD+ oxidoreductase (A-specific) | NADH + H+ + 12-methyl-trans-tetra-dec-2-enoyl-ACP => NAD + 12-methyl-tetra-decanoyl-ACP | cytosol | 1.3.1.0 | AFER_RS06345 | -
12-methyl-tetra-decanoyl-ACP:malonyl-[acyl-carrier-protein] C-acyltransferase (decarboxylating) | Malonyl-acyl-carrierprotein- + 12-methyl-tetra-decanoyl-ACP => CO2 + ACP + 14-methyl-3-oxo-hexa-decanoyl-ACP | cytosol | 2.3.1.0 | AFER_RS05570 and AFER_RS05585 | -
14-methyl-3-oxo-hexa-decanoyl-ACP:NADP+ oxidoreductase | NADPH + H+ + 14-methyl-3-oxo-hexa-decanoyl-ACP <=> NADP + 14-methyl-3-hydroxy-hexa-decanoyl-ACP | cytosol | 1.1.1.0 | AFER_RS01935 and AFER_RS05575 | -
14-methyl-3-hydroxy-hexa-decanoyl-ACP hydro-lyase | 14-methyl-3-hydroxy-hexa-decanoyl-ACP => H2O + 14-methyl-trans-hexa-dec-2-enoyl-ACP | cytosol | 4.2.1.0 | - | -
14-methyl-trans-hexa-dec-2-enoyl-ACP:NADP+ oxidoreductase (A-specific) | NADPH + H+ + 14-methyl-trans-hexa-dec-2-enoyl-ACP => NADP + 14-methyl-hexa-decanoyl-ACP | cytosol | 1.3.1.0 | AFER_RS05400 | -
14-methyl-trans-hexa-dec-2-enoyl-ACP:NAD+ oxidoreductase (A-specific) | NADH + H+ + 14-methyl-trans-hexa-dec-2-enoyl-ACP => NAD + 14-methyl-hexa-decanoyl-ACP | cytosol | 1.3.1.0 | AFER_RS06345 | -
12-methyl-trans-tetra-dec-2-enoyl-ACP:NADP+ oxidoreductase (A-specific) | NADPH + H+ + 12-methyl-trans-tetra-dec-2-enoyl-ACP => NADP + 12-methyl-tetra-decanoyl-ACP | cytosol | 1.3.1.0 | AFER_RS05400 | -
10-methyl-trans-dodec-2-enoyl-ACP:NAD+ oxidoreductase (A-specific) | NADH + H+ + 10-methyl-trans-dodec-2-enoyl-ACP => NAD + 10-methyl-dodecanoyl-ACP | cytosol | 1.3.1.0 | AFER_RS06345 | -
8-methyl-trans-dec-2-enoyl-ACP:NADP+ oxidoreductase (A-specific) | NADPH + H+ + 8-methyl-trans-dec-2-enoyl-ACP => NADP + 8-methyl-decanoyl-ACP | cytosol | 1.3.1.0 | AFER_RS05400 | -
6-methyl-trans-oct-2-enoyl-ACP:NADP+ oxidoreductase (A-specific) | NADPH + H+ + 6-methyl-trans-oct-2-enoyl-ACP => NADP + 6-methyl-octanoyl-ACP | cytosol | 1.3.1.0 | AFER_RS05400 | -
4-methyl-trans-hex-2-enoyl-ACP:NAD+ oxidoreductase (A-specific) | NADH + H+ + 4-methyl-trans-hex-2-enoyl-ACP => NAD + 4-methyl-hexanoyl-ACP | cytosol | 1.3.1.0 | AFER_RS06345 | -
anteisoheptadecanoyl-lipoteichoic acid synthesis (n=24), linked, N-acetylglucosamine substituted | 24 UDP-N-acetylglucosamine + Anteisoheptadecanoyllipoteichoic acid (n=24), linked, unsubstituted <=> 24 UDP + Anteisoheptadecanoyllipoteichoic acid (n=24), linked, N-acetyl-D-glucosamine | cytosol | 2.7.8.- | AFER_RS09315 | -
citrate hydroxymutase | Citrate <=> Isocitrate | cytosol | 4.2.1.3 | AFER_RS07275 | -
DNA replication | => DNA replication | cytosol | - | AFER_RS00025 and AFER_RS00010 and AFER_RS00005 and AFER_RS10650 and AFER_RS00020 and AFER_RS06990 and AFER_RS09930 and AFER_RS02370 and AFER_RS08055 and AFER_RS08490 and AFER_RS11195 and AFER_RS08760 and AFER_RS00225 and AFER_RS06995 and AFER_RS08930 and AFER_RS06495 and AFER_RS09665 | -
rxn12008 | Isopentenyldiphosphate + all-trans-Heptaprenyl diphosphate => PPi + H+ + Farnesylfarnesylgeraniol | cytosol | 2.5.1.- | AFER_RS09850 | -
(E)-octaprenyl-diphosphate:isopentenyl-diphosphate octaprenyltranstransferase | Isopentenyldiphosphate + Farnesylfarnesylgeraniol => PPi + H+ + Solanesyl diphosphate | cytosol | 2.5.1.-, 2.5.1.84, 2.5.1.85 | AFER_RS09850 | -
aminopeptidase | H2O + gly-asp-L <=> Glycine + L-Aspartate | cytosol | 3.4.13.18 | AFER_RS02170 or AFER_RS03725 or (AFER_RS08860 and AFER_RS03705) or AFER_RS02530 | -
Gly-Phe aminopeptidase | H2O + Gly-Phe <=> Glycine + L-Phenylalanine | cytosol | 3.4.11.2 | AFER_RS02170 or AFER_RS03725 or (AFER_RS08860 and AFER_RS03705) or AFER_RS02530 | -
aminopeptidase | H2O + L-alanylglycine <=> Glycine + L-Alanine | cytosol | 3.4.13.18 | AFER_RS02170 or AFER_RS03725 or (AFER_RS08860 and AFER_RS03705) or AFER_RS02530 | -
Gly-Try aminopeptidase | H2O + Gly-Tyr <=> Glycine + L-Tyrosine | cytosol | 3.4.11.2 | AFER_RS02170 or AFER_RS03725 or (AFER_RS08860 and AFER_RS03705) or AFER_RS02530 | -
aminopeptidase | H2O + Gly-Gln <=> Glycine + L-Glutamine | cytosol | 3.4.13.18 | AFER_RS02170 or AFER_RS03725 or (AFER_RS08860 and AFER_RS03705) or AFER_RS02530 | -
Gly-Cys aminopeptidase | H2O + Gly-Cys <=> Glycine + L-Cysteine | cytosol | 3.4.11.2 | AFER_RS02170 or AFER_RS03725 or (AFER_RS08860 and AFER_RS03705) or AFER_RS02530 | -
methionyl aminopeptidase | H2O + gly-glu-L <=> L-Glutamate + Glycine | cytosol | - | AFER_RS02170 or AFER_RS03725 or (AFER_RS08860 and AFER_RS03705) or AFER_RS02530 | -
10-Formyltetrahydrofolate:L-glutamate ligase (ADP-forming) | ATP + L-Glutamate + 10-Formyltetrahydrofolate => ADP + Phosphate + H+ + 10-Formyl-THF-L-glutamate | cytosol | 6.3.2.12, 6.3.2.17 | AFER_RS10875 | -
methionyl aminopeptidase | H2O + ala-L-glu-L <=> L-Glutamate + L-Alanine | cytosol | - | AFER_RS02170 or AFER_RS03725 or (AFER_RS08860 and AFER_RS03705) or AFER_RS02530 | -
4-Hydroxy-L-glutamate:2-oxoglutarate aminotransferase | 2-Oxoglutarate + 4-Hydroxy-L-glutamate <=> L-Glutamate + 4-Hydroxy-2-oxoglutarate | cytosol | 2.6.1.23 | AFER_RS07925 and AFER_RS04835 and AFER_RS07435 and AFER_RS04840 | -
gamma-glutamyltranspeptidase family protein | L-Glutamate + H+ + L-3-Cyanoalanine => H2O + CO2 + gamma-Glutamyl-3-aminopropiononitrile | cytosol | 2.3.2.2 | AFER_RS03590 | -
methionyl aminopeptidase | H2O + ala-L-Thr-L <=> L-Alanine + L-Threonine | cytosol | - | AFER_RS02170 or AFER_RS03725 or (AFER_RS08860 and AFER_RS03705) or AFER_RS02530 | -
aminopeptidase | H2O + Ala-Gln <=> L-Alanine + L-Glutamine | cytosol | 3.4.13.18 | AFER_RS02170 or AFER_RS03725 or (AFER_RS08860 and AFER_RS03705) or AFER_RS02530 | -
aminopeptidase | H2O + ala-L-asp-L <=> L-Alanine + L-Aspartate | cytosol | 3.4.13.18 | AFER_RS02170 or AFER_RS03725 or (AFER_RS08860 and AFER_RS03705) or AFER_RS02530 | -
aminopeptidase | H2O + Ala-His <=> L-Alanine + L-Histidine | cytosol | 3.4.13.18 | AFER_RS02170 or AFER_RS03725 or (AFER_RS08860 and AFER_RS03705) or AFER_RS02530 | -
methionyl aminopeptidase | H2O + H+ + met-L-ala-L <=> L-Alanine + L-Methionine | cytosol | - | AFER_RS02170 or AFER_RS03725 or (AFER_RS08860 and AFER_RS03705) or AFER_RS02530 | -
aminopeptidase | H2O + Gly-Met <=> Glycine + L-Methionine | cytosol | 3.4.13.18 | AFER_RS02170 or AFER_RS03725 or (AFER_RS08860 and AFER_RS03705) or AFER_RS02530 | -
Gly-Leu aminopeptidase | H2O + Gly-Leu <=> Glycine + L-Leucine | cytosol | 3.4.11.2 | AFER_RS02170 or AFER_RS03725 or (AFER_RS08860 and AFER_RS03705) or AFER_RS02530 | -
methionyl aminopeptidase | H2O + gly-asn-L <=> Glycine + L-Asparagine | cytosol | - | AFER_RS02170 or AFER_RS03725 or (AFER_RS08860 and AFER_RS03705) or AFER_RS02530 | -
14-methyl-trans-pentadec-2-enoyl-ACP:NADP+ oxidoreductase (A-specific) | NADPH + H+ + 14-methyl-trans-pentadec-2-enoyl-ACP => NADP + 14-methyl-pentadecanoyl-ACP | cytosol | 1.3.1.0 | AFER_RS05400 | -
10-methyl-trans-undec-2-enoyl-ACP:NADP+ oxidoreductase (A-specific) | NADPH + H+ + 10-methyl-trans-undec-2-enoyl-ACP => NADP + 10-methyl-undecanoyl-ACP | cytosol | 1.3.1.0 | AFER_RS05400 | -
10-methyl-undecanoyl-ACP:malonyl-[acyl-carrier-protein] C-acyltransferase (decarboxylating) | Malonyl-acyl-carrierprotein- + 10-methyl-undecanoyl-ACP => CO2 + ACP + 12-methyl-3-oxo-tridecanoyl-ACP | cytosol | 2.3.1.0 | AFER_RS05570 and AFER_RS05585 | -
12-methyl-3-oxo-tridecanoyl-ACP:NADP+ oxidoreductase | NADPH + H+ + 12-methyl-3-oxo-tridecanoyl-ACP <=> NADP + 12-methyl-3-hydroxy-tridecanoyl-ACP | cytosol | 1.1.1.0 | AFER_RS01935 and AFER_RS05575 | -
NAD kinase (dTTP) | NAD + TTP <=> NADP + H+ + dTDP | cytosol | 2.7.1.23 | AFER_RS05820 | -
palmitoyl-lipoteichoic acid synthesis (n=24), linked, N-acetylglucosamine substituted | 24 UDP-N-acetylglucosamine + Palmitoyllipoteichoic acid (n=24), linked, unsubstituted <=> 24 UDP + Palmitoyllipoteichoic acid (n=24), linked, N-acetyl-D-glucosamine | cytosol | 2.7.8.- | AFER_RS09315 | -
methionyl aminopeptidase | H2O + gly-pro-L => Glycine + L-Proline | cytosol | - | AFER_RS02170 or AFER_RS03725 or (AFER_RS08860 and AFER_RS03705) or AFER_RS02530 | -
(S)-2-methylbutanoyl-CoA:oxygen 2,3-oxidoreductase | O2 + 2 2-Methylbutyryl-CoA <=> 2 H2O + 2 Tiglyl-CoA | cytosol | 1.3.99.2 | AFER_RS07895 and AFER_RS07610 and AFER_RS05275 | -
FACOAL150(anteiso) | ATP + CoA + fa4 => PPi + AMP + fa4coa | cytosol | 6.2.1.3 | AFER_RS05265 and AFER_RS07040 and AFER_RS05895 and AFER_RS03005 | -
8-methyl-trans-non-2-enoyl-ACP:NADP+ oxidoreductase (A-specific) | NADPH + H+ + 8-methyl-trans-non-2-enoyl-ACP => NADP + 8-methyl-nonanoyl-ACP | cytosol | 1.3.1.0 | AFER_RS05400 | -
8-methyl-nonanoyl-ACP:malonyl-[acyl-carrier-protein] C-acyltransferase (decarboxylating) | Malonyl-acyl-carrierprotein- + 8-methyl-nonanoyl-ACP => CO2 + ACP + 10-methyl-3-oxo-undecanoyl-ACP | cytosol | 2.3.1.0 | AFER_RS05570 and AFER_RS05585 | -
10-methyl-3-oxo-undecanoyl-ACP:NADP+ oxidoreductase | NADPH + H+ + 10-methyl-3-oxo-undecanoyl-ACP <=> NADP + 10-methyl-3-hydroxy-undecanoyl-ACP | cytosol | 1.1.1.0 | AFER_RS01935 and AFER_RS05575 | -
6-methyl-trans-hept-2-enoyl-ACP:NADP+ oxidoreductase (A-specific) | NADPH + H+ + 6-methyl-trans-hept-2-enoyl-ACP => NADP + 6-methyl-heptanoyl-ACP | cytosol | 1.3.1.0 | AFER_RS05400 | -
6-methyl-heptanoyl-ACP:malonyl-[acyl-carrier-protein] C-acyltransferase (decarboxylating) | Malonyl-acyl-carrierprotein- + 6-methyl-heptanoyl-ACP => CO2 + ACP + 8-methyl-3-oxo-nonanoyl-ACP | cytosol | 2.3.1.0 | AFER_RS05570 and AFER_RS05585 | -
8-methyl-3-oxo-nonanoyl-ACP:NADP+ oxidoreductase | NADPH + H+ + 8-methyl-3-oxo-nonanoyl-ACP <=> NADP + 8-methyl-3-hydroxy-nonanoyl-ACP | cytosol | 1.1.1.0 | AFER_RS01935 and AFER_RS05575 | -
anteisopentadecanoyl-lipoteichoic acid synthesis (n=24), linked, N-acetylglucosamine substituted | 24 UDP-N-acetylglucosamine + Anteisopentadecanoyllipoteichoic acid (n=24), linked, unsubstituted <=> 24 UDP + Anteisopentadecanoyllipoteichoic acid (n=24), linked, N-acetyl-D-glucosamine | cytosol | 2.7.8.- | AFER_RS09315 | -
NCAIR synthetase and NCAIR mutase | ATP + H2CO3 + AIR => ADP + Phosphate + H+ + 5'-Phosphoribosyl-4-carboxy-5-aminoimidazole | cytosol | - | AFER_RS07630 and AFER_RS07625 | -
14-methyl-trans-pentadec-2-enoyl-ACP:NAD+ oxidoreductase (A-specific) | NADH + H+ + 14-methyl-trans-pentadec-2-enoyl-ACP => NAD + 14-methyl-pentadecanoyl-ACP | cytosol | 1.3.1.0 | AFER_RS06345 | -
4-amino-5-hydroxymethyl-2-methylpyrimidine synthetase | H2O + AIR <=> 0.5 O2 + Phosphate + H+ + Glycolaldehyde + Toxopyrimidine | cytosol | - | AFER_RS09605 | -
Acetyl-CoA:carbon-dioxide ligase (ADP-forming) | Acetyl-CoA + Carboxybiotin-carboxyl-carrier protein => Malonyl-CoA + Holo-[carboxylase] | cytosol | 6.4.1.2 | AFER_RS01185 and AFER_RS02975 | -
10-methyl-trans-undec-2-enoyl-ACP:NAD+ oxidoreductase (A-specific) | NADH + H+ + 10-methyl-trans-undec-2-enoyl-ACP => NAD + 10-methyl-undecanoyl-ACP | cytosol | 1.3.1.0 | AFER_RS06345 | -
6-methyl-trans-hept-2-enoyl-ACP:NAD+ oxidoreductase (A-specific) | NADH + H+ + 6-methyl-trans-hept-2-enoyl-ACP => NAD + 6-methyl-heptanoyl-ACP | cytosol | 1.3.1.0 | AFER_RS06345 | -
guanylate kinase (GMP:dATP) | H+ + dATP + GMP <=> GDP + dADP | cytosol | - | AFER_RS08780 | -
RNA transcription | => RNA transcription | cytosol | - | AFER_RS02030 and AFER_RS07750 and AFER_RS02025 and AFER_RS06215 and AFER_RS01285 and AFER_RS00110 and AFER_RS03270 and AFER_RS07805 and AFER_RS02195 and AFER_RS10560 | -
Ferrocytochrome-c:oxygen oxidoreductase | O2 + 4 H+ + 4 Cytochrome c2+ <=> 2 H2O + 4 Cytochrome c3+ | cytosol | 1.7.2.1, 1.9.3.1 | (AFER_RS09420 and AFER_RS08840) or (AFER_RS08835 and AFER_RS09415) or AFER_RS09440 | -
aminopeptidase | H2O + Ala-Leu => L-Alanine + L-Leucine | cytosol | 3.4.13.18 | AFER_RS02170 or AFER_RS03725 or (AFER_RS08860 and AFER_RS03705) or AFER_RS02530 | -
FACOAL170(anteiso) | ATP + CoA + fa12 => PPi + AMP + fa12coa | cytosol | 6.2.1.3 | AFER_RS05265 and AFER_RS07040 and AFER_RS05895 and AFER_RS03005 | -
Protein biosynthesis | => Protein biosynthesis | cytosol | - | AFER_RS04715 and AFER_RS02090 and AFER_RS02130 and AFER_RS02015 and AFER_RS02070 and AFER_RS03970 and AFER_RS00230 and AFER_RS00215 and AFER_RS06235 and AFER_RS00405 and AFER_RS02190 and AFER_RS02180 and AFER_RS02155 and AFER_RS02020 and AFER_RS07745 and AFER_RS02700 and AFER_RS02200 and AFER_RS02085 and AFER_RS02080 and AFER_RS02120 and AFER_RS02115 and AFER_RS09855 and AFER_RS03300 and AFER_RS04895 and AFER_RS06330 and AFER_RS08675 and AFER_RS08685 and AFER_RS02725 and AFER_RS08035 and AFER_RS02060 and AFER_RS09370 and AFER_RS02150 and AFER_RS00965 and AFER_RS08410 and AFER_RS07905 and AFER_RS02185 and AFER_RS02140 and AFER_RS02110 and AFER_RS08040 and AFER_RS10565 and AFER_RS03975 and AFER_RS02135 and AFER_RS07765 and AFER_RS02145 and AFER_RS08670 and AFER_RS01585 and AFER_RS09345 and AFER_RS11330 and AFER_RS07850 and AFER_RS03215 and AFER_RS01580 and AFER_RS02125 and AFER_RS08690 and AFER_RS08740 and AFER_RS02215 and AFER_RS02105 and AFER_RS01980 and AFER_RS02075 and AFER_RS02065 and AFER_RS06665 and AFER_RS02040 and AFER_RS06795 and AFER_RS08030 and AFER_RS02095 and AFER_RS02055 and AFER_RS02010 and AFER_RS02210 and AFER_RS02035 and AFER_RS02100 | -
Octodecanoyl-ACP:NADP+ oxidoreductase (A-specific) | NADPH + H+ + trans-Octodec-2-enoyl-ACP => NADP + Octodecanoyl-ACP | cytosol | 1.3.1.0 | AFER_RS05400 | -
4-methyl-trans-pent-2-enoyl-ACP:NADP+ oxidoreductase (A-specific) | NADPH + H+ + 4-methyl-trans-pent-2-enoyl-ACP => NADP + 4-methyl-pentanoyl-ACP | cytosol | 1.3.1.0 | AFER_RS05400 | -
4-methyl-pentanoyl-ACP:malonyl-[acyl-carrier-protein] C-acyltransferase (decarboxylating) | Malonyl-acyl-carrierprotein- + 4-methyl-pentanoyl-ACP => CO2 + ACP + 6-methyl-3-oxo-heptanoyl-ACP | cytosol | 2.3.1.0 | AFER_RS05570 and AFER_RS05585 | -
6-methyl-3-oxo-heptanoyl-ACP:NADP+ oxidoreductase | NADPH + H+ + 6-methyl-3-oxo-heptanoyl-ACP <=> NADP + 6-methyl-3-hydroxy-heptanoyl-ACP | cytosol | 1.1.1.0 | AFER_RS01935 and AFER_RS05575 | -
12-methyl-trans-tridec-2-enoyl-ACP:NADP+ oxidoreductase (A-specific) | NADPH + H+ + 12-methyl-trans-tridec-2-enoyl-ACP => NADP + 12-methyl-tridecanoyl-ACP | cytosol | 1.3.1.0 | AFER_RS05400 | -
12-methyl-tridecanoyl-ACP:malonyl-[acyl-carrier-protein] C-acyltransferase (decarboxylating) | Malonyl-acyl-carrierprotein- + 12-methyl-tridecanoyl-ACP => CO2 + ACP + 14-methyl-3-oxo-pentadecanoyl-ACP | cytosol | 2.3.1.0 | AFER_RS05570 and AFER_RS05585 | -
14-methyl-3-oxo-pentadecanoyl-ACP:NADP+ oxidoreductase | NADPH + H+ + 14-methyl-3-oxo-pentadecanoyl-ACP <=> NADP + 14-methyl-3-hydroxy-pentadecanoyl-ACP | cytosol | 1.1.1.0 | AFER_RS01935 and AFER_RS05575 | -
ATP:D-fructose 6-phosphotransferase | ATP + D-Fructose <=> ADP + H+ + D-fructose-6-phosphate | cytosol | 2.7.1.1, 2.7.1.4 | AFER_RS05110 and AFER_RS02535 | -
D-glucose-6-phosphate aldose-ketose-isomerase | D-glucose-6-phosphate <=> D-fructose-6-phosphate | cytosol | 5.3.1.9 | AFER_RS05165 | -
2-Acetolactate methylmutase | ALCTT <=> 2-Oxo-3-hydroxyisovalerate | cytosol | 5.4.99.3 | AFER_RS08010 | -
3-Oxooctodecanoyl-ACP:malonyl-[acyl-carrier-protein] C-acyltransferase (decarboxylating) | hexadecanoyl-acp + Malonyl-acyl-carrierprotein- => CO2 + ACP + 3-Oxooctodecanoyl-ACP | cytosol | 2.3.1.0 | AFER_RS05570 and AFER_RS05585 | -
3-Hydroxyoctodecanoyl-ACP:NADP+ oxidoreductase | NADPH + H+ + 3-Oxooctodecanoyl-ACP <=> NADP + 3-Hydroxyoctodecanoyl-ACP | cytosol | 1.1.1.0 | AFER_RS01935 and AFER_RS05575 | -
isopentadecanoyl-lipoteichoic acid synthesis (n=24), linked, N-acetylglucosamine substituted | 24 UDP-N-acetylglucosamine + Isopentadecanoyllipoteichoic acid (n=24), linked, unsubstituted <=> 24 UDP + Isopentadecanoyllipoteichoic acid (n=24), linked, N-acetyl-D-glucosamine | cytosol | 2.7.8.- | AFER_RS09315 | -
rxn04132 | H2O + 5-Hydroxyisourate => CO2 + H+ + (R)-Allantoin | cytosol | - | - | -
isoheptadecanoyl-lipoteichoic acid synthesis (n=24), linked, N-acetylglucosamine substituted | 24 UDP-N-acetylglucosamine + Isoheptadecanoyllipoteichoic acid (n=24), linked, unsubstituted <=> 24 UDP + Isoheptadecanoyllipoteichoic acid (n=24), linked, N-acetyl-D-glucosamine | cytosol | 2.7.8.- | AFER_RS09315 | -
FACOAL140(ISO) | ATP + CoA + fa1 => PPi + AMP + fa1coa | cytosol | 6.2.1.3 | AFER_RS05265 and AFER_RS07040 and AFER_RS05895 and AFER_RS03005 | -
4-methyl-trans-pent-2-enoyl-ACP:NAD+ oxidoreductase (A-specific) | NADH + H+ + 4-methyl-trans-pent-2-enoyl-ACP => NAD + 4-methyl-pentanoyl-ACP | cytosol | 1.3.1.0 | AFER_RS06345 | -
12-methyl-trans-tridec-2-enoyl-ACP:NAD+ oxidoreductase (A-specific) | NADH + H+ + 12-methyl-trans-tridec-2-enoyl-ACP => NAD + 12-methyl-tridecanoyl-ACP | cytosol | 1.3.1.0 | AFER_RS06345 | -
glycerol-3-phosphate: acyl-coa acyltransferase (16:0) | H+ + Glycerol-3-phosphate + Palmitoyl-CoA => CoA + 1-hexadecanoyl-sn-glycerol 3-phosphate | cytosol | 2.3.1.15 | AFER_RS07815 | -
palmitoyl-1-acylglycerol-3-phosphate O-acyltransferase | Palmitoyl-CoA + 1-hexadecanoyl-sn-glycerol 3-phosphate => CoA + 1,2-dihexadecanoyl-sn-glycerol 3-phosphate | cytosol | 2.3.1.51 | AFER_RS07380 and AFER_RS11100 | -
4a-hydroxytetrahydrobiopterin hydro-lyase | 4a-Hydroxytetrahydrobiopterin <=> H2O + Dihydrobiopterin | cytosol | 4.2.1.96 | AFER_RS03740 | -
FACOAL170(ISO) | ATP + CoA + fa11 => PPi + AMP + fa11coa | cytosol | 6.2.1.3 | AFER_RS05265 and AFER_RS07040 and AFER_RS05895 and AFER_RS03005 | -
stearoyl-lipoteichoic acid synthesis (n=24), linked, N-acetylglucosamine substituted | 24 UDP-N-acetylglucosamine + Stearoyllipoteichoic acid (n=24), linked, unsubstituted <=> 24 UDP + Stearoyllipoteichoic acid (n=24), linked, N-acetyl-D-glucosamine | cytosol | 2.7.8.- | AFER_RS09315 | -
FACOAL150(ISO) | ATP + CoA + fa3 => PPi + AMP + fa3coa | cytosol | 6.2.1.3 | AFER_RS05265 and AFER_RS07040 and AFER_RS05895 and AFER_RS03005 | -
Dihydrolipoamide:NAD+ oxidoreductase | NAD + Dihydrolipoamide <=> NADH + H+ + Lipoamide | cytosol | 1.8.1.4 | AFER_RS03690 or AFER_RS01520 or AFER_RS04265 | -
isohexadecanoyl-lipoteichoic acid synthesis (n=24), linked, N-acetylglucosamine substituted | 24 UDP-N-acetylglucosamine + Isohexadecanoyllipoteichoic acid (n=24), linked, unsubstituted <=> 24 UDP + Isohexadecanoyllipoteichoic acid (n=24), linked, N-acetyl-D-glucosamine | cytosol | 2.7.8.- | AFER_RS09315 | -
8-methyl-trans-non-2-enoyl-ACP:NAD+ oxidoreductase (A-specific) | NADH + H+ + 8-methyl-trans-non-2-enoyl-ACP => NAD + 8-methyl-nonanoyl-ACP | cytosol | 1.3.1.0 | AFER_RS06345 | -
rxn04133 | H2O + 5-Hydroxyisourate => CO2 + H+ + Allantoin | cytosol | - | - | -
Acetamide amidohydrolase | H2O + Acetamide => NH3 + Acetate | cytosol | 3.5.1.4 | AFER_RS09810 | -
hydrogen peroxide reductase (thioredoxin) | H2O2 + trdrd => 2 H2O + trdox | cytosol | 1.11.1.- | AFER_RS00150 and AFER_RS08090 | -
myristoyl-lipoteichoic acid synthesis (n=24), linked, N-acetylglucosamine substituted | 24 UDP-N-acetylglucosamine + Myristoyllipoteichoic acid (n=24), linked, unsubstituted <=> 24 UDP + Myristoyllipoteichoic acid (n=24), linked, N-acetyl-D-glucosamine | cytosol | 2.7.8.- | AFER_RS09315 | -
trans-Octodec-2-enoyl-ACP:NAD+ oxidoreductase (A-specific) | NADH + H+ + trans-Octodec-2-enoyl-ACP => NAD + Octodecanoyl-ACP | cytosol | 1.3.1.0 | AFER_RS06345 | -
2-Methylpropanoyl-CoA:oxygen 2,3-oxidoreductase | O2 + 2 Isobutyryl-CoA => 2 H2O + 2 Methacrylyl-CoA | cytosol | 1.3.99.2 | AFER_RS07895 and AFER_RS07610 and AFER_RS05275 | -
isotetradecanoyl-lipoteichoic acid synthesis (n=24), linked, N-acetylglucosamine substituted | 24 UDP-N-acetylglucosamine + Isotetradecanoyllipoteichoic acid (n=24), linked, unsubstituted <=> 24 UDP + Isotetradecanoyllipoteichoic acid (n=24), linked, N-acetyl-D-glucosamine | cytosol | 2.7.8.- | AFER_RS09315 | -
2-octaprenylphenol hydroxylase | O2 + 2 2-Octaprenylphenol => 2 2-Octaprenyl-6-hydroxyphenol | cytosol | - | - | -
2-octaprenyl-6-methoxyphenol hydroxylase | O2 + 2-Octaprenyl-6-methoxyphenol => H2O + 2-Octaprenyl-6-methoxy-1,4-benzoquinone | cytosol | - | - | -
4-hydroxy-benzyl-alcohol dehydrogenase | NAD + 4-Hydroxy-benzylalcohol => NADH + H+ + p-Hydroxybenzaldehyde | cytosol | - | - | -
stearoyl-cardiolipin synthase | 2 Phosphatidylglycerol dioctadecanoyl => Glycerol + Stearoylcardiolipin (B. subtilis) | cytosol | - | - | -
Adenosine 3',5'-bisphosphate 3'-phosphohydrolase | H2O + Adenosine 3-5-bisphosphate => Phosphate + AMP | cytosol | 3.1.3.7 | - | -
2-Acetolactate pyruvate-lyase (carboxylating) | TPP + ALCTT <=> Pyruvate + 2-Hydroxyethyl-ThPP | cytosol | 2.2.1.6 | AFER_RS08015 and AFER_RS08020 | -
(S)-2-Aceto-2-hydroxybutanoate pyruvate-lyase (carboxylating) | 2-Oxobutyrate + 2-Hydroxyethyl-ThPP <=> TPP + 2-Aceto-2-hydroxybutanoate | cytosol | 2.2.1.6 | AFER_RS08015 and AFER_RS08020 | -
Spermidine synthase | S-Adenosyl-L-methionine + Putrescine => CO2 + 5-Methylthioadenosine + Spermidine | cytosol | - | - | -
S-Adenosyl-L-methionine hydrolase | H+ + 5-Methylthioadenosine + L-Homoserine => H2O + S-Adenosyl-L-methionine | cytosol | 3.3.1.2 | - | -